One subsystem of Zm_model_april_29_anaerobic_GF_2026 (nnguyen3/Zmobilis-OptKnock), a genome-scale metabolic model of Zymomonas mobilis subsp. mobilis ZM4 = ATCC 31821: 15 reactions and 11 genes.

reaction | equation | compartment | EC | gene rule | PMID
Murein polymerizing transglycosylase | 2 Undecaprenyl-diphospho-N-acetylmuramoyl-(N-acetylglucosamine)-L-ala-D-glu-meso-2,6-diaminopimeloyl-D-ala-D-ala [cytosol] -> 2 H+ [cytosol] + Two linked disacharide pentapeptide murein units (uncrosslinked, middle of chain) [periplasm] + 2 Undecaprenyl diphosphate [cytosol] | several | - | (ZMO1_ZMO0197 and ZMO1_ZMO1639 and (ZMO1_ZMO0830 or ZMO1_ZMO0417)) or (ZMO1_ZMO0499 and ZMO1_ZMO1639 and (ZMO1_ZMO0830 or ZMO1_ZMO0417)) or ((ZMO1_ZMO0830 or ZMO1_ZMO0417) and ZMO1_ZMO0499 and ZMO1_ZMO0825) | -
Murein polymerizing transglycosylase 2 (three linked units) | Two linked disacharide pentapeptide murein units (uncrosslinked, middle of chain) [periplasm] + Undecaprenyl-diphospho-N-acetylmuramoyl-(N-acetylglucosamine)-L-ala-D-glu-meso-2,6-diaminopimeloyl-D-ala-D-ala [cytosol] -> H+ [cytosol] + Undecaprenyl diphosphate [cytosol] + Three linked disacharide pentapeptide murein units (uncrosslinked, middle of chain) [periplasm] | several | - | ((ZMO1_ZMO0830 or ZMO1_ZMO0417) and ZMO1_ZMO0197 and ZMO1_ZMO1639) or ((ZMO1_ZMO0830 or ZMO1_ZMO0417) and ZMO1_ZMO0499 and ZMO1_ZMO1639) or ((ZMO1_ZMO0830 or ZMO1_ZMO0417) and ZMO1_ZMO0499 and ZMO1_ZMO0825) | -
Murein crosslinking transpeptidase 1A:(A2pm->D-ala) (periplasm) | Three linked disacharide pentapeptide murein units (uncrosslinked, middle of chain) -> Three disacharide linked murein units (pentapeptide crosslinked tetrapeptide (A2pm->D-ala) tetrapeptide corsslinked tetrapeptide (A2pm->D-ala)) (middle of chain) + 2 D-Alanine | periplasm | - | (ZMO1_ZMO0359 or ZMO1_ZMO0360) or ZMO1_ZMO0825 or (ZMO1_ZMO0499 or ZMO1_ZMO0197) | -
Murein D,D-carboxypeptidase (murein5px4px4p) (periplasm) | H2O + Three disacharide linked murein units (pentapeptide crosslinked tetrapeptide (A2pm->D-ala) tetrapeptide corsslinked tetrapeptide (A2pm->D-ala)) (middle of chain) -> D-Alanine + Three disacharide linked murein units (tetrapeptide crosslinked tetrapeptide (A2pm->D-ala) & tetrapeptide corsslinked tetrapeptide (A2pm->D-ala)) (middle of chain) | periplasm | 3.4.16.4 | ZMO1_ZMO1089 or ZMO1_ZMO1089 or ZMO1_ZMO1089 or ZMO1_ZMO0893 | -
Murein crosslinking transpeptidase 1A:(A2pm->D-ala) (periplasm) | Two linked disacharide pentapeptide murein units (uncrosslinked, middle of chain) -> Two disacharide linked murein units, pentapeptide crosslinked tetrapeptide (A2pm->D-ala) (middle of chain) + D-Alanine | periplasm | - | (ZMO1_ZMO0359 or ZMO1_ZMO0360) or ZMO1_ZMO0825 or (ZMO1_ZMO0499 or ZMO1_ZMO0197) | -
Murein D,D-carboxypeptidase (murein5px4p) (periplasm) | H2O + Two disacharide linked murein units, pentapeptide crosslinked tetrapeptide (A2pm->D-ala) (middle of chain) -> Two disacharide linked murein units, tetrapeptide corsslinked tetrapeptide (A2pm->D-ala) (middle of chain) + D-Alanine | periplasm | 3.4.16.4 | ZMO1_ZMO1089 or ZMO1_ZMO1089 or ZMO1_ZMO1089 or ZMO1_ZMO0893 | -
Murein L,D-carboxypeptidase (murein5px4p) (periplasm) | H2O + Two disacharide linked murein units, pentapeptide crosslinked tetrapeptide (A2pm->D-ala) (middle of chain) -> Two disacharide linked murein units, tripeptide crosslinked tetrapeptide (A2pm->D-ala) (middle of chain) + D-Alanyl-D-alanine | periplasm | 3.4.17.13 | ZMO1_ZMO1764 | -
Murein crosslinking transpeptidase 1B:(A2pm->A2pm) (periplasm) | Two linked disacharide pentapeptide murein units (uncrosslinked, middle of chain) -> D-Alanyl-D-alanine + Two disacharide linked murein units, pentapeptide corsslinked tripeptide (A2pm->A2pm) (middle of chain) | periplasm | - | ZMO1_ZMO1764 | -
Murein L,D-carboxypeptidase (murein5px3p) (periplasm) | H2O + Two disacharide linked murein units, pentapeptide corsslinked tripeptide (A2pm->A2pm) (middle of chain) -> D-Alanyl-D-alanine + Two disacharide linked murein units, tripeptide crosslinked tripeptide (A2pm->A2pm) (middle of chain) | periplasm | 3.4.17.13 | ZMO1_ZMO1764 | -
Murein D,D-carboxypeptidase (murein5p5p) (periplasm) | Two linked disacharide pentapeptide murein units (uncrosslinked, middle of chain) + H2O -> Two linked disacharide pentapeptide and tetrapeptide murein units (uncrosslinked, middle of chain) + D-Alanine | periplasm | 3.4.16.4 | ZMO1_ZMO1089 | -
Murein D,D-carboxypeptidase (murein5p4p) (periplasm) | H2O + Two linked disacharide pentapeptide and tetrapeptide murein units (uncrosslinked, middle of chain) -> Two linked disacharide tetrapeptide murein units (uncrosslinked, middle of chain) + D-Alanine | periplasm | 3.4.16.4 | ZMO1_ZMO1089 | -
Murein L,D-carboxypeptidase (murein4p4p) (periplasm) | H2O + Two linked disacharide tetrapeptide murein units (uncrosslinked, middle of chain) -> D-Alanine + Two linked disacharide tetrapeptide and tripeptide murein units (uncrosslinked, middle of chain) | periplasm | 3.4.17.13 | ZMO1_ZMO1764 | -
Murein L,D-carboxypeptidase (murein4p3p) (periplasm) | H2O + Two linked disacharide tetrapeptide and tripeptide murein units (uncrosslinked, middle of chain) -> Two linked disacharide tripeptide murein units (uncrosslinked, middle of chain) + D-Alanine | periplasm | 3.4.17.13 | ZMO1_ZMO1764 | -
Murein L,D-carboxypeptidase (murein5p5p) (periplasm) | Two linked disacharide pentapeptide murein units (uncrosslinked, middle of chain) + H2O -> D-Alanyl-D-alanine + Two linked disacharide pentapeptide and tripeptide murein units (uncrosslinked, middle of chain) | periplasm | 3.4.17.13 | ZMO1_ZMO1764 | -
Murein D,D-carboxypeptidase (murein5p3p) (periplasm) | H2O + Two linked disacharide pentapeptide and tripeptide murein units (uncrosslinked, middle of chain) -> D-Alanine + Two linked disacharide tetrapeptide and tripeptide murein units (uncrosslinked, middle of chain) | periplasm | 3.4.16.4 | ZMO1_ZMO1089 or ZMO1_ZMO1089 or ZMO1_ZMO1089 or ZMO1_ZMO0893 | -

Subsystem: Murein Biosynthesis